AGORA2 Clostridium perfringens CPE str F4969: Transport, extracellular (part 2 of 3)
Organism: Clostridium perfringens CPE str F4969
485 reactions and 122 genes.

reaction | equation | compartment | EC | gene rule | PMID
transport of D-Glucuronate Diclofenac Acyl Glucuronide | Diclofenac Acyl Glucuronide [extracellular space] => Diclofenac Acyl Glucuronide [cytosol] | several | - | 451756.6.1145_58.peg | -
beta-glucuronidase reaction product export Diclofenac | Diclofenac [cytosol] => Diclofenac [extracellular space] | several | - | - | -
transport of D-Glucuronate Di-N-Desethylamiodarone Glucuronide Conjugate (DDEA_Glc) | Di-N-Desethylamiodarone Glucuronide Conjugate (DDEA_Glc) [extracellular space] => Di-N-Desethylamiodarone Glucuronide Conjugate (DDEA_Glc) [cytosol] | several | - | 451756.6.1145_58.peg | -
beta-glucuronidase reaction product export Di-N-Desethylamiodarone (DDEA) | Di-N-Desethylamiodarone (DDEA) [cytosol] => Di-N-Desethylamiodarone (DDEA) [extracellular space] | several | - | - | -
transport of D-Glucuronate Desmethylastemozole Glucuronide | Desmethylastemozole Glucuronide [extracellular space] => Desmethylastemozole Glucuronide [cytosol] | several | - | 451756.6.1145_58.peg | -
beta-glucuronidase reaction product export Desmethylastemizole | Desmethylastemizole [cytosol] => Desmethylastemizole [extracellular space] | several | - | - | -
Dextrin uptake via ABC transporter | ATP [cytosol] + Dextrin [extracellular space] + Water [cytosol] => ADP [cytosol] + Dextrin [cytosol] + proton [cytosol] + hydrogenphosphate [cytosol] | several | - | - | -
Gemcitabine (2,2-difluorodeoxycytidine) Purine nucleoside ABC transporter | ATP [cytosol] + Gemcitabine [extracellular space] + Water [cytosol] => ADP [cytosol] + Gemcitabine [cytosol] + proton [cytosol] + hydrogenphosphate [cytosol] | several | - | - | -
2,2-Difluorodeoxyuridine export | 2,2-Difluorodeoxyuridine [cytosol] => 2,2-Difluorodeoxyuridine [extracellular space] | several | - | - | -
transport of D-Glucuronate Digoxin 16-Glucuronide | Digoxin 16-Glucuronide [extracellular space] => Digoxin 16-Glucuronide [cytosol] | several | - | 451756.6.1145_58.peg | -
beta-glucuronidase reaction product export Digoxin | Digoxin [cytosol] => Digoxin [extracellular space] | several | - | - | -
transport of D-Glucuronate Deleobuvir Glucuronide | Deleobuvir Glucuronide [extracellular space] => Deleobuvir Glucuronide [cytosol] | several | - | 451756.6.1145_58.peg | -
beta-glucuronidase reaction product export Deleobuvir | Deleobuvir [cytosol] => Deleobuvir [extracellular space] | several | - | - | -
Dimethylamine transport via proton symport, reversible | Dimethylamine [extracellular space] + proton [extracellular space] <=> Dimethylamine [cytosol] + proton [cytosol] | several | - | - | -
beta-glucuronidase reaction product export 5-O-Desmethyl Donepezil | 5-O-Desmethyl Donepezil [cytosol] => 5-O-Desmethyl Donepezil [extracellular space] | several | - | - | -
beta-glucuronidase reaction product export 6-O-Desmethyldonepezil | 6-O-Desmethyldonepezil [cytosol] => 6-O-Desmethyldonepezil [extracellular space] | several | - | - | -
transport of D-Glucuronate Donepezil Metabolite M11 | Donepezil Metabolite M11 [extracellular space] => Donepezil Metabolite M11 [cytosol] | several | - | 451756.6.1145_58.peg | -
transport of D-Glucuronate Donepezil Metabolite M12 | Donepezil Metabolite M12 [extracellular space] => Donepezil Metabolite M12 [cytosol] | several | - | 451756.6.1145_58.peg | -
transport of D-Glucuronate Donepezil Metabolite M13 | Donepezil Metabolite M13 [extracellular space] => Donepezil Metabolite M13 [cytosol] | several | - | 451756.6.1145_58.peg | -
transport of D-Glucuronate Donepezil Metabolite M14 | Donepezil Metabolite M14 [extracellular space] => Donepezil Metabolite M14 [cytosol] | several | - | 451756.6.1145_58.peg | -
beta-glucuronidase reaction product export Donepezil Metabolite M9 | Donepezil Metabolite M9 [cytosol] => Donepezil Metabolite M9 [extracellular space] | several | - | - | -
transport of D-Glucuronate Etravarine Dihydroxylated Glucuronide | Etravarine Dihydroxylated Glucuronide [extracellular space] => Etravarine Dihydroxylated Glucuronide [cytosol] | several | - | 451756.6.1145_58.peg | -
beta-glucuronidase reaction product export Etravarine Dihydroxylated (M4  M5  M6) | Etravarine Dihydroxylated (M4, M5, M6) [cytosol] => Etravarine Dihydroxylated (M4, M5, M6) [extracellular space] | several | - | - | -
transport of D-Glucuronate Dihydroxyvoriconazole Glucuronide | Dihydroxyvoriconazole Glucuronide [extracellular space] => Dihydroxyvoriconazole Glucuronide [cytosol] | several | - | 451756.6.1145_58.peg | -
beta-glucuronidase reaction product export Dihydroxyvoriconazole | Dihydroxyvoriconazole [cytosol] => Dihydroxyvoriconazole [extracellular space] | several | - | - | -
Deoxyribose transport via ABC system | ATP [cytosol] + 2-deoxy-D-ribose [extracellular space] + Water [cytosol] => ADP [cytosol] + 2-deoxy-D-ribose [cytosol] + proton [cytosol] + hydrogenphosphate [cytosol] | several | - | AC5_RS06645 and AC5_RS06640 and AC5_RS06630 and AC5_RS06635 | -
transport of D-Glucuronate Dextrorphan O-Glucuronide | Dextrorphan O-Glucuronide [extracellular space] => Dextrorphan O-Glucuronide [cytosol] | several | - | 451756.6.1145_58.peg | -
beta-glucuronidase reaction product export Dextrorphan | Dextrorphan [cytosol] => Dextrorphan [extracellular space] | several | - | - | -
D-Lactate Transport via Proton Symport | proton [extracellular space] + D-lactate [extracellular space] <=> proton [cytosol] + D-lactate [cytosol] | several | - | - | -
transport of D-Glucuronate Efavirenz Glucuronide | Efavirenz Glucuronide [extracellular space] => Efavirenz Glucuronide [cytosol] | several | - | 451756.6.1145_58.peg | -
beta-glucuronidase reaction product export Efavirenz | Efavirenz [cytosol] => Efavirenz [extracellular space] | several | - | - | -
transport of D-Glucuronate Eltrombopag Glucuronide (M2) | Eltrombopag Glucuronide (M2) [extracellular space] => Eltrombopag Glucuronide (M2) [cytosol] | several | - | 451756.6.1145_58.peg | -
transport of D-Glucuronate Eltrombopag M3 (Glucuronide Conjugate) | Eltrombopag M3 (Glucuronide Conjugate) [extracellular space] => Eltrombopag M3 (Glucuronide Conjugate) [cytosol] | several | - | 451756.6.1145_58.peg | -
transport of D-Glucuronate Eltrombopag M4 (Glucuronide Conjugate) | Eltrombopag M4 (Glucuronide Conjugate) [extracellular space] => Eltrombopag M4 (Glucuronide Conjugate) [cytosol] | several | - | 451756.6.1145_58.peg | -
beta-glucuronidase reaction product export Eltrombopag | Eltrombopag [cytosol] => Eltrombopag [extracellular space] | several | - | - | -
beta-glucuronidase reaction product export estradiol | Estradiol c [cytosol] => Estradiol c [extracellular space] | several | - | - | -
Transport of estradiol-17-glucuronide | 17beta-estradiol 3-glucosiduronic acid [extracellular space] => 17beta-estradiol 3-glucosiduronic acid [cytosol] | several | - | 451756.6.1145_58.peg | -
beta-glucuronidase reaction product export estriol | Estriol c [cytosol] => Estriol c [extracellular space] | several | - | - | -
beta-glucuronidase reaction product export estrone | Estrone cytosol [cytosol] => Estrone cytosol [extracellular space] | several | - | - | -
Transport of Estrone-3-glucuronide | estrone 3-glucosiduronic acid [extracellular space] => estrone 3-glucosiduronic acid [cytosol] | several | - | 451756.6.1145_58.peg | -
Ethanolamine transport in via proton symport | Ethanolamine [extracellular space] + proton [extracellular space] => Ethanolamine [cytosol] + proton [cytosol] | several | - | AC5_RS01060 | -
ethanol reversible transport via proton symport | Ethanol [extracellular space] + proton [extracellular space] <=> Ethanol [cytosol] + proton [cytosol] | several | - | - | -
transport of D-Glucuronate Ezetimibe Glucuronide | Ezetimibe Glucuronide [extracellular space] => Ezetimibe Glucuronide [cytosol] | several | - | 451756.6.1145_58.peg | -
beta-glucuronidase reaction product export Ezetimibe | Ezetimibe [cytosol] => Ezetimibe [extracellular space] | several | - | - | -
5-fluorocytosine transport via Faciliated Diffusion | 5-Fluorocytosine [extracellular space] <=> 5-Fluorocytosine [cytosol] | several | - | - | -
iron (II) transport via ABC system | ATP [cytosol] + Fe2+ [extracellular space] + Water [cytosol] => ADP [cytosol] + Fe2+ [cytosol] + proton [cytosol] + hydrogenphosphate [cytosol] | several | - | AC5_RS11275 or AC5_RS00280 or AC5_RS00850 or WP_004457131.1 | -
iron (III) transport via ABC system | ATP [cytosol] + Fe3+ [extracellular space] + Water [cytosol] => ADP [cytosol] + Fe3+ [cytosol] + proton [cytosol] + hydrogenphosphate [cytosol] | several | 3.6.3.30 | - | -
Ferrichrome transport via ABC module | ATP [cytosol] + Ferrichrome [extracellular space] + Water [cytosol] => ADP [cytosol] + Ferrichrome [cytosol] + proton [cytosol] + hydrogenphosphate [cytosol] | several | - | AC5_RS01540 and unknown genes | -
iron (III) dicitrate transport via ABC system | ATP [cytosol] + 2 Citrate [extracellular space] + Fe3+ [extracellular space] + Water [cytosol] => ADP [cytosol] + 2 Citrate [cytosol] + Fe3+ [cytosol] + proton [cytosol] + hydrogenphosphate [cytosol] | several | - | AC5_RS10155 or AC5_RS10160 | -
formate transport in via proton symport | Formate [extracellular space] + proton [extracellular space] <=> Formate [cytosol] + proton [cytosol] | several | - | AC5_RS13830 or WP_003470061.1 | -
D-fructose transport via PEP:Pyr PTS | D-Fructose [extracellular space] + Phosphoenolpyruvate [cytosol] => D-Fructose 1-phosphate [cytosol] + Pyruvate [cytosol] | several | - | AC5_RS11330 and AC5_RS11330 and unknown gene and AC5_RS05035 and AC5_RS11330 | -
Transport of D-Fructose via Uniport | D-Fructose [extracellular space] <=> D-Fructose [cytosol] | several | - | - | -
fumarate irreversible transport via symport | Fumarate [extracellular space] + proton [extracellular space] => Fumarate [cytosol] + proton [cytosol] | several | - | - | -
transport of D-Glucuronate fluvstatin-glucuronide | fluvstatin-glucuronide [extracellular space] => fluvstatin-glucuronide [cytosol] | several | - | 451756.6.1145_58.peg | -
transport of D-Glucuronate des-isopropyl-dihydro-fluvastatin-tetranor-glucuronide | des-isopropyl-dihydro-fluvastatin-tetranor-glucuronide [extracellular space] => des-isopropyl-dihydro-fluvastatin-tetranor-glucuronide [cytosol] | several | - | 451756.6.1145_58.peg | -
beta-glucuronidase reaction product export des-isopropyl-dihydro-fluvastatin-tetranor | des-isopropyl-dihydro-fluvastatin-tetranor [cytosol] => des-isopropyl-dihydro-fluvastatin-tetranor [extracellular space] | several | - | - | -
beta-glucuronidase reaction product export fluvastatin | fluvastatin [cytosol] => fluvastatin [extracellular space] | several | - | - | -
Galactitol transport via PEP:Pyr PTS | galactitol [extracellular space] + Phosphoenolpyruvate [cytosol] => Galactitol 1-phosphate [cytosol] + Pyruvate [cytosol] | several | - | unknown genes and AC5_RS05035 and unknown genes | -
galacturonate transport in via proton symport | D-Galacturonate [cytosol] + proton [cytosol] <=> D-Galacturonate [extracellular space] + proton [extracellular space] | several | - | - | -
D-galactose transport via ABC system | ATP [cytosol] + D-Galactose [extracellular space] + Water [cytosol] => ADP [cytosol] + D-Galactose [cytosol] + proton [cytosol] + hydrogenphosphate [cytosol] | several | 3.6.3.17 | AC5_RS13170 and AC5_RS13165 and AC5_RS13160 | -
Galactose Transport (Uniport) | D-Galactose [extracellular space] <=> D-Galactose [cytosol] | several | - | - | -
D-glucosamine transport via PEP:Pyr PTS | D-Glucosamine [extracellular space] + Phosphoenolpyruvate [cytosol] => D-Glucosamine 6-phosphate [cytosol] + Pyruvate [cytosol] | several | - | AC5_RS05035 and unknown gene | -
Glycoaldehydye reversible transport | glycolaldehyde [extracellular space] <=> glycolaldehyde [cytosol] | several | - | - | -
transport of D-Glucuronate glucuronide-conjugate of 3-methoxy-acetaminophen | glucuronide-conjugate of 3-methoxy-acetaminophen [extracellular space] => glucuronide-conjugate of 3-methoxy-acetaminophen [cytosol] | several | - | 451756.6.1145_58.peg | -
glucuronate transport in via proton symport | D-glucuronate [extracellular space] + proton [extracellular space] <=> D-glucuronate [cytosol] + proton [cytosol] | several | - | - | -
D-glucose transport via ABC system | ATP [cytosol] + D-glucose [extracellular space] + Water [cytosol] => ADP [cytosol] + D-glucose [cytosol] + proton [cytosol] + hydrogenphosphate [cytosol] | several | 3.6.3.17 | ((AC5_RS03160 or AC5_RS00720 or AC5_RS03935 or AC5_RS00495 or AC5_RS14025 or AC5_RS12410) and (AC5_RS00715 or AC5_RS03140) and AC5_RS00710) or (AC5_RS04975 or AC5_RS00705) | -
D-glucose transport via PEP:Pyr PTS | D-glucose [extracellular space] + Phosphoenolpyruvate [cytosol] => D-Glucose 6-phosphate [cytosol] + Pyruvate [cytosol] | several | - | (AC5_RS02775 and (AC5_RS14610 or AC5_RS02775) and AC5_RS02775) or ((AC5_RS02775 or AC5_RS14610) and AC5_RS05035 and unknown gene and AC5_RS02775 and AC5_RS02775) or ((AC5_RS05155 or AC5_RS02100) and (AC5_RS02100 or AC5_RS05155)) | -
transport of D-Glucuronate Galantamine Glucuronide | Galantamine Glucuronide [extracellular space] => Galantamine Glucuronide [cytosol] | several | - | 451756.6.1145_58.peg | -
beta-glucuronidase reaction product export Galantamine | Galantamine [cytosol] => Galantamine [extracellular space] | several | - | - | -
4-aminobutyrate/glutamate antiport | 4-Aminobutanoate [cytosol] + L-glutamate [extracellular space] <=> 4-Aminobutanoate [extracellular space] + L-glutamate [cytosol] | several | - | AC5_RS14265 or AC5_RS03250 | -
L-glutamate transport via proton symport, reversible | L-glutamate [extracellular space] + proton [extracellular space] <=> L-glutamate [cytosol] + proton [cytosol] | several | - | AC5_RS10535 | -
Glycyl-L-asparagine transport via ABC system | ATP [cytosol] + Glycyl-L-asparagine [extracellular space] + Water [cytosol] => ADP [cytosol] + Glycyl-L-asparagine [cytosol] + proton [cytosol] + hydrogenphosphate [cytosol] | several | - | AC5_RS04555 or AC5_RS04565 or AC5_RS04560 or (AC5_RS04575 or AC5_RS04490) | -
Glycyl-L-aspartate transport via ABC system | ATP [cytosol] + Glycyl-L-aspartate [extracellular space] + Water [cytosol] => ADP [cytosol] + Glycyl-L-aspartate [cytosol] + proton [cytosol] + hydrogenphosphate [cytosol] | several | - | AC5_RS04555 or AC5_RS04565 or AC5_RS04560 or (AC5_RS04490 or AC5_RS04575) | -
Glycine betaine transport via ABC system | ATP [cytosol] + glycine betaine [extracellular space] + Water [cytosol] => ADP [cytosol] + glycine betaine [cytosol] + proton [cytosol] + hydrogenphosphate [cytosol] | several | - | AC5_RS01570 or AC5_RS01565 | -
Gly-Cys ABC transporter | ATP [cytosol] + Gly-Cys [extracellular space] + Water [cytosol] => ADP [cytosol] + Gly-Cys [cytosol] + proton [cytosol] + hydrogenphosphate [cytosol] | several | - | AC5_RS04555 or AC5_RS04565 or AC5_RS04560 or (AC5_RS04575 or AC5_RS04490) | -
Glycerol Transport via Channel | Glycerol [cytosol] <=> Glycerol [extracellular space] | several | - | AC5_RS06060 or AC5_RS00060 | -
Glycyl-L-glutamine transport via ABC system | ATP [cytosol] + Glycyl-L-glutamine [extracellular space] + Water [cytosol] => ADP [cytosol] + Glycyl-L-glutamine [cytosol] + proton [cytosol] + hydrogenphosphate [cytosol] | several | - | AC5_RS04555 or AC5_RS04565 or AC5_RS04560 or (AC5_RS04575 or AC5_RS04490) | -
Glycyl-L-glutamate transport via ABC system | ATP [cytosol] + Glycyl-L-glutamate [extracellular space] + Water [cytosol] => ADP [cytosol] + Glycyl-L-glutamate [cytosol] + proton [cytosol] + hydrogenphosphate [cytosol] | several | - | AC5_RS04555 or AC5_RS04565 or AC5_RS04560 or (AC5_RS04575 or AC5_RS04490) | -
Transport of Glycylleucine by the Apical Pept1 Amino Acid Transporters | Glycylleucine [extracellular space] + proton [extracellular space] => Glycylleucine [cytosol] + proton [cytosol] | several | - | AC5_RS04555 or AC5_RS04565 or AC5_RS04560 or (AC5_RS04490 or AC5_RS04575) | -
Glycyl-L-methionine transport via ABC system | ATP [cytosol] + Glycyl-L-methionine [extracellular space] + Water [cytosol] => ADP [cytosol] + Glycyl-L-methionine [cytosol] + proton [cytosol] + hydrogenphosphate [cytosol] | several | - | AC5_RS04555 or AC5_RS04565 or AC5_RS04560 or (AC5_RS04575 or AC5_RS04490) | -
Glycyl-L-phenylalanine transport via ABC system | ATP [cytosol] + Glycylphenylalanine [extracellular space] + Water [cytosol] => ADP [cytosol] + Glycylphenylalanine [cytosol] + proton [cytosol] + hydrogenphosphate [cytosol] | several | - | AC5_RS04555 or AC5_RS04565 or AC5_RS04560 or (AC5_RS04575 or AC5_RS04490) | -
Glycyl-L-proline transport via ABC system | ATP [cytosol] + Glycylproline [extracellular space] + Water [cytosol] => ADP [cytosol] + Glycylproline [cytosol] + proton [cytosol] + hydrogenphosphate [cytosol] | several | - | AC5_RS04555 or AC5_RS04565 or AC5_RS04560 or (AC5_RS04490 or AC5_RS04575) | -
Glycyl-L-tyrosine transport via ABC system | ATP [cytosol] + Glycyl-L-tyrosine [extracellular space] + Water [cytosol] => ADP [cytosol] + Glycyl-L-tyrosine [cytosol] + proton [cytosol] + hydrogenphosphate [cytosol] | several | - | AC5_RS04555 or AC5_RS04565 or AC5_RS04560 or (AC5_RS04575 or AC5_RS04490) | -
transport of D-Glucuronate Gemfibrozil 1-O-Beta-Glucuronide | Gemfibrozil 1-O-Beta-Glucuronide [extracellular space] => Gemfibrozil 1-O-Beta-Glucuronide [cytosol] | several | - | 451756.6.1145_58.peg | -
transport of D-Glucuronate M3 Glucuronide | M3 Glucuronide [extracellular space] => M3 Glucuronide [cytosol] | several | - | 451756.6.1145_58.peg | -
beta-glucuronidase reaction product export Gemfibrozil M3 (Benzoic Acid Metabolite) | Gemfibrozil M3 (Benzoic Acid Metabolite) [cytosol] => Gemfibrozil M3 (Benzoic Acid Metabolite) [extracellular space] | several | - | - | -
transport of D-Glucuronate M2 Glucuronide | M2 Glucuronide [extracellular space] => M2 Glucuronide [cytosol] | several | - | 451756.6.1145_58.peg | -
beta-glucuronidase reaction product export Gemfibrozil M2 (Benzyl Alcohol Metabolite) | Gemfibrozil M2 (Benzyl Alcohol Metabolite) [cytosol] => Gemfibrozil M2 (Benzyl Alcohol Metabolite) [extracellular space] | several | - | - | -
transport of D-Glucuronate M1 Glucuronide | M1 Glucuronide [extracellular space] => M1 Glucuronide [cytosol] | several | - | 451756.6.1145_58.peg | -
beta-glucuronidase reaction product export Gemfibrozil M1 (4-Ring Hydroxylated Metabolite) | Gemfibrozil M1 (4-Ring Hydroxylated Metabolite) [cytosol] => Gemfibrozil M1 (4-Ring Hydroxylated Metabolite) [extracellular space] | several | - | - | -
beta-glucuronidase reaction product export Gemfibrozil | Gemfibrozil [cytosol] => Gemfibrozil [extracellular space] | several | - | - | -
transport of D-Glucuronate glucuronide-thiomethyl-acetaminophen conjugate | glucuronide-thiomethyl-acetaminophen conjugate [extracellular space] => glucuronide-thiomethyl-acetaminophen conjugate [cytosol] | several | - | 451756.6.1145_58.peg | -
H2O Transport via Diffusion | Water [extracellular space] <=> Water [cytosol] | several | - | - | -
h2s transport (diffusion) | Hydrogen sulfide [extracellular space] <=> Hydrogen sulfide [cytosol] | several | - | - | -
hydrogen transport | Hydrogen [cytosol] <=> Hydrogen [extracellular space] | several | - | - | -
Heme transport via ABC system | ATP [cytosol] + Water [cytosol] + Protoheme [extracellular space] => ADP [cytosol] + proton [cytosol] + Protoheme [cytosol] + hydrogenphosphate [cytosol] | several | 3.6.3.41 | - | -
Histamine transport out via proton symport | proton [cytosol] + Histamine [cytosol] => proton [extracellular space] + Histamine [extracellular space] | several | - | - | -
L-histidine reversible transport via proton symport | proton [extracellular space] + L-histidine [extracellular space] <=> proton [cytosol] + L-histidine [cytosol] | several | - | - | -
transport of D-Glucuronate Hesperetin 3 7-Diglucuronide | Hesperetin 3,7-Diglucuronide [extracellular space] => Hesperetin 3,7-Diglucuronide [cytosol] | several | - | 451756.6.1145_58.peg | -
transport of D-Glucuronate Hesperetin 3-O-Glucuronide 7-Sulfate | Hesperetin 3-O-Glucuronide 7-Sulfate [extracellular space] => Hesperetin 3-O-Glucuronide 7-Sulfate [cytosol] | several | - | 451756.6.1145_58.peg | -
beta-glucuronidase reaction product export Hesperetin 3-O-Sulfate | Hesperetin 3-O-Sulfate [cytosol] => Hesperetin 3-O-Sulfate [extracellular space] | several | - | - | -
transport of D-Glucuronate Hesperetin 7-O-Glucuronide 3-Sulfate | Hesperetin 7-O-Glucuronide 3-Sulfate [extracellular space] => Hesperetin 7-O-Glucuronide 3-Sulfate [cytosol] | several | - | 451756.6.1145_58.peg | -
beta-glucuronidase reaction product export Hesperetin 7-O-Sulfate | Hesperetin 7-O-Sulfate [cytosol] => Hesperetin 7-O-Sulfate [extracellular space] | several | - | - | -
beta-glucuronidase reaction product export Hesperetin | Hesperetin [cytosol] => Hesperetin [extracellular space] | several | - | - | -
Hypoxanthine Transport | Hypoxanthine [extracellular space] <=> Hypoxanthine [cytosol] | several | - | AC5_RS09905 | -
transport of D-Glucuronate ibuprofen acyl glucuronide | ibuprofen acyl glucuronide [extracellular space] => ibuprofen acyl glucuronide [cytosol] | several | - | 451756.6.1145_58.peg | -
beta-glucuronidase reaction product export ibuprofen-S | ibuprofen-S [cytosol] => ibuprofen-S [extracellular space] | several | - | - | -
L-isoleucine reversible transport via proton symport | proton [extracellular space] + L-isoleucine [extracellular space] <=> proton [cytosol] + L-isoleucine [cytosol] | several | - | AC5_RS08690 or AC5_RS12985 or AC5_RS02170 | -
transport of D-Glucuronate Indomethacin Glucuronide | Indomethacin Glucuronide [extracellular space] => Indomethacin Glucuronide [cytosol] | several | - | 451756.6.1145_58.peg | -
beta-glucuronidase reaction product export Indomethacin | Indomethacin [cytosol] => Indomethacin [extracellular space] | several | - | - | -
transport of D-Glucuronate Indanyl Glucuronide M1 | Indanyl Glucuronide M1 [extracellular space] => Indanyl Glucuronide M1 [cytosol] | several | - | 451756.6.1145_58.peg | -
beta-glucuronidase reaction product export Indinavir | Indinavir [cytosol] => Indinavir [extracellular space] | several | - | - | -
transport of D-Glucuronate Isosorbide 5-Mononitrate 2-Beta-D-Glucuronide | Isosorbide 5-Mononitrate 2-Beta-D-Glucuronide [extracellular space] => Isosorbide 5-Mononitrate 2-Beta-D-Glucuronide [cytosol] | several | - | 451756.6.1145_58.peg | -
beta-glucuronidase reaction product export Isosorbide 5-Mononitrate | Isosorbide 5-Mononitrate [cytosol] => Isosorbide 5-Mononitrate [extracellular space] | several | - | - | -
transport of D-Glucuronate Ketoprofen Glucuronide | Ketoprofen Glucuronide [extracellular space] => Ketoprofen Glucuronide [cytosol] | several | - | 451756.6.1145_58.peg | -
beta-glucuronidase reaction product export Ketoprofen (2-(3-Benzoylphenyl)Propionic Acid) | Ketoprofen (2-(3-Benzoylphenyl)Propionic Acid) [cytosol] => Ketoprofen (2-(3-Benzoylphenyl)Propionic Acid) [extracellular space] | several | - | - | -
Lactulose transport via proton symport | proton [extracellular space] + Lactulose [extracellular space] <=> proton [cytosol] + Lactulose [cytosol] | several | - | - | -
Lithocholate exporter | lithocholate [cytosol] + proton [cytosol] <=> lithocholate [extracellular space] + proton [extracellular space] | several | - | - | -
lactose transport via ABC system (import) | ATP [cytosol] + Water [cytosol] + Lactose [extracellular space] => ADP [cytosol] + proton [cytosol] + Lactose [cytosol] + hydrogenphosphate [cytosol] | several | - | - | -
L-leucine reversible transport via proton symport | proton [extracellular space] + L-leucine [extracellular space] <=> proton [cytosol] + L-leucine [cytosol] | several | - | AC5_RS02170 or AC5_RS08690 or AC5_RS12985 | -
beta-glucuronidase reaction product export Losartan-E3174/ losartan-M6 | Losartan-E3174/ losartan-M6 [cytosol] => Losartan-E3174/ losartan-M6 [extracellular space] | several | - | - | -
transport of D-Glucuronate Losartan-N1-glucuronide | Losartan-N1-glucuronide [extracellular space] => Losartan-N1-glucuronide [cytosol] | several | - | 451756.6.1145_58.peg | -
transport of D-Glucuronate Losartan-M4 (glucuronide derivative) | Losartan-M4 (glucuronide derivative) [extracellular space] => Losartan-M4 (glucuronide derivative) [cytosol] | several | - | 451756.6.1145_58.peg | -
transport of D-Glucuronate Losartan-N2-glucuronide / Losartan-M7 | Losartan-N2-glucuronide / Losartan-M7 [extracellular space] => Losartan-N2-glucuronide / Losartan-M7 [cytosol] | several | - | 451756.6.1145_58.peg | -
beta-glucuronidase reaction product export Losartan | Losartan [cytosol] => Losartan [extracellular space] | several | - | - | -
L-Lactate Reversible Transport via Proton Symport | proton [extracellular space] + L-lactate [extracellular space] <=> proton [cytosol] + L-lactate [cytosol] | several | - | AC5_RS02605 | -
maltohexaose transport via ABC system | ATP [cytosol] + Water [cytosol] + Maltohexaose [extracellular space] => ADP [cytosol] + proton [cytosol] + Maltohexaose [cytosol] + hydrogenphosphate [cytosol] | several | - | AC5_RS04960 or AC5_RS04955 or AC5_RS04965 | -
Maltotriose transport via ABC system | ATP [cytosol] + Water [cytosol] + maltotriose [extracellular space] => ADP [cytosol] + proton [cytosol] + maltotriose [cytosol] + hydrogenphosphate [cytosol] | several | 3.6.3 | AC5_RS04955 and AC5_RS04960 and unknown gene and AC5_RS04965 | -
maltose transport via ABC system | ATP [cytosol] + Water [cytosol] + Maltose [extracellular space] => ADP [cytosol] + proton [cytosol] + Maltose [cytosol] + hydrogenphosphate [cytosol] | several | 3.6.3.19 | (AC5_RS00710 and (AC5_RS03140 or AC5_RS00715) and (AC5_RS12410 or AC5_RS14025 or AC5_RS00495 or AC5_RS03935 or AC5_RS00720 or AC5_RS03160)) or (AC5_RS00705 or AC5_RS04975) or (AC5_RS04965 and AC5_RS04955 and AC5_RS04960) | -
maltose transport via PEP:Pyr PTS | Maltose [extracellular space] + Phosphoenolpyruvate [cytosol] => Maltose 6-phosphate [cytosol] + Pyruvate [cytosol] | several | - | (AC5_RS02100 or AC5_RS05155) and AC5_RS05035 and unknown gene and (AC5_RS05155 or AC5_RS02100) | -
mannotriose transport via ABC transporter | ATP [cytosol] + Water [cytosol] + mannotriose (beta-1,4) [extracellular space] => ADP [cytosol] + proton [cytosol] + mannotriose (beta-1,4) [cytosol] + hydrogenphosphate [cytosol] | several | - | - | -
mannose transport via ABC transporter | ATP [cytosol] + Water [cytosol] + D-Mannose [extracellular space] => ADP [cytosol] + proton [cytosol] + D-Mannose [cytosol] + hydrogenphosphate [cytosol] | several | - | - | -
D-mannose transport via PEP:Pyr PTS | D-Mannose [extracellular space] + Phosphoenolpyruvate [cytosol] => D-Mannose 6-phosphate [cytosol] + Pyruvate [cytosol] | several | - | (AC5_RS07460 or AC5_RS01485) or (AC5_RS01495 and AC5_RS01490 and unknown gene and AC5_RS05035 and AC5_RS01495) | -
transport of D-Glucuronate Midazolam-glucuronide | Midazolam-Glucuronide [extracellular space] => Midazolam-Glucuronide [cytosol] | several | - | 451756.6.1145_58.peg | -
transport of D-Glucuronate Midazolam Glucuronide | Midazolam Glucuronide [extracellular space] => Midazolam Glucuronide [cytosol] | several | - | 451756.6.1145_58.peg | -
beta-glucuronidase reaction product export Midazolam | Midazolam [cytosol] => Midazolam [extracellular space] | several | - | - | -
Melibiose transport in via symport, reversible | proton [extracellular space] + Melibiose [extracellular space] <=> proton [cytosol] + Melibiose [cytosol] | several | - | AC5_RS10320 or AC5_RS05370 | -
L-methionyl-L-alanine transport via ABC system | ATP [cytosol] + Water [cytosol] + L-methionyl-L-alanine [extracellular space] => ADP [cytosol] + proton [cytosol] + L-methionyl-L-alanine [cytosol] + hydrogenphosphate [cytosol] | several | - | AC5_RS04555 or AC5_RS04565 or AC5_RS04560 or (AC5_RS04490 or AC5_RS04575) | -
L-methionine reversible transport via proton symport | proton [extracellular space] + L-methionine [extracellular space] <=> proton [cytosol] + L-methionine [cytosol] | several | - | - | -
transport of D-Glucuronate Misonidazole Glucuronide | Misonidazole Glucuronide [extracellular space] => Misonidazole Glucuronide [cytosol] | several | - | 451756.6.1145_58.peg | -
beta-glucuronidase reaction product export Misonidazole | Misonidazole [cytosol] => Misonidazole [extracellular space] | several | - | - | -
Menaquinone secretion (menaquinone 7) | Menaquinone 7 [extracellular space] => Menaquinone 7 [cytosol] | several | - | - | -
Facilitated Diffusion via Aquaporin into Extracellular Space | methylammonium [cytosol] <=> methylammonium [extracellular space] | several | - | - | -
mannitol transport via PEP:Pyr PTS | D-Mannitol [extracellular space] + Phosphoenolpyruvate [cytosol] => D-Mannitol 1-phosphate [cytosol] + Pyruvate [cytosol] | several | - | unknown genes and AC5_RS05035 | -
manganese transport in via proton symport | proton [extracellular space] + Mn2+ [extracellular space] => proton [cytosol] + Mn2+ [cytosol] | several | - | - | -
transport of D-Glucuronate Morphine 3-Glucuronide | Morphine 3-Glucuronide [extracellular space] => Morphine 3-Glucuronide [cytosol] | several | - | 451756.6.1145_58.peg | -
transport of D-Glucuronate Morphine 6-Glucuronide | Morphine 6-Glucuronide [extracellular space] => Morphine 6-Glucuronide [cytosol] | several | - | 451756.6.1145_58.peg | -
beta-glucuronidase reaction product export Morphine | Morphine [cytosol] => Morphine [extracellular space] | several | - | - | -
transport of D-Glucuronate Metronidazole Beta-D-Glucuronide | Metronidazole Beta-D-Glucuronide [extracellular space] => Metronidazole Beta-D-Glucuronide [cytosol] | several | - | 451756.6.1145_58.peg | -
beta-glucuronidase reaction product export Metronidazole | Metronidazole [cytosol] => Metronidazole [extracellular space] | several | - | - | -
Nicotinic acid transport by proton symport reversible | proton [cytosol] + Nicotinate [cytosol] <=> proton [extracellular space] + Nicotinate [extracellular space] | several | - | - | -
Transport of Ammonium ion | Ammonium [extracellular space] <=> Ammonium [cytosol] | several | 3.2.1.18 | - | -
NMN permease | NMN [extracellular space] => NMN [cytosol] | several | - | AC5_RS02195 | -
nitrite transport in via proton symport, reversible | proton [extracellular space] + Nitrite [extracellular space] <=> proton [cytosol] + Nitrite [cytosol] | several | - | (WP_003470061.1 or AC5_RS13830) or AC5_RS04580 | -
nitrate transport in via proton symport | proton [extracellular space] + Nitrate [extracellular space] => proton [cytosol] + Nitrate [cytosol] | several | - | AC5_RS04580 | -
transport of D-Glucuronate Nisoldipine (M5) Glucuronide | Nisoldipine (M5) Glucuronide [extracellular space] => Nisoldipine (M5) Glucuronide [cytosol] | several | - | 451756.6.1145_58.peg | -
beta-glucuronidase reaction product export Nisoldipine (M5) | Nisoldipine (M5) [cytosol] => Nisoldipine (M5) [extracellular space] | several | - | - | -
transport of D-Glucuronate Norverapamil Glucuronide | Norverapamil Glucuronide [extracellular space] => Norverapamil Glucuronide [cytosol] | several | - | 451756.6.1145_58.peg | -
beta-glucuronidase reaction product export Norverapamil | Norverapamil [cytosol] => Norverapamil [extracellular space] | several | - | - | -
transport of D-Glucuronate N-Hydroxylated Phenacetin Glucuronide | N-Hydroxylated Phenacetin Glucuronide [extracellular space] => N-Hydroxylated Phenacetin Glucuronide [cytosol] | several | - | 451756.6.1145_58.peg | -
beta-glucuronidase reaction product export N-Hydroxylated Phenacetin | N-Hydroxylated Phenacetin [cytosol] => N-Hydroxylated Phenacetin [extracellular space] | several | - | - | -